Fatty acid degradation - Microbacterium sp. SGAir0570
KEGG pathway mics00071
Organism: Microbacterium sp. SGAir0570 (Prokaryotes > Bacteria > Actinomycetota > Microbacterium)
The steps and any description are KEGG's general ones. This genome's genes are matched to them by orthology.
Class: Metabolism > Lipid metabolism

[beta-Oxidation (module M00087, partly present)]
1) Palmitoyl-CoA => trans-Hexadec-2-enoyl-CoA. Palmitoyl-CoA + FAD <=> trans-Hexadec-2-enoyl-CoA + FADH2 (R01279, EC 1.3.3.6). Catalysed by acyl-CoA oxidase: C1N74_01315.
2) trans-Hexadec-2-enoyl-CoA <=> (S)-3-Hydroxyhexadecanoyl-CoA. (S)-3-Hydroxyhexadecanoyl-CoA <=> trans-Hexadec-2-enoyl-CoA + H2O (R04738, EC 4.2.1.17). Catalysed by enoyl-CoA hydratase: C1N74_02385.
3) (S)-3-Hydroxyhexadecanoyl-CoA <=> 3-Oxopalmitoyl-CoA. Reaction R04737. No gene is listed for this step.
4) 3-Oxopalmitoyl-CoA <=> Tetradecanoyl-CoA + Acetyl-CoA. Tetradecanoyl-CoA + Acetyl-CoA <=> CoA + 3-Oxopalmitoyl-CoA (R03991, EC 2.3.1.16). Catalysed by acetyl-CoA acyltransferase: C1N74_06645.
5) Tetradecanoyl-CoA => trans-Tetradec-2-enoyl-CoA. Tetradecanoyl-CoA + FAD <=> trans-Tetradec-2-enoyl-CoA + FADH2 (R03990, EC 1.3.3.6). Catalysed by acyl-CoA oxidase: C1N74_01315.
6) trans-Tetradec-2-enoyl-CoA <=> (S)-3-Hydroxytetradecanoyl-CoA. (S)-3-Hydroxytetradecanoyl-CoA <=> trans-Tetradec-2-enoyl-CoA + H2O (R04740, EC 4.2.1.17). Catalysed by enoyl-CoA hydratase: C1N74_02385.
7) (S)-3-Hydroxytetradecanoyl-CoA <=> 3-Oxotetradecanoyl-CoA. Reaction R04739. No gene is listed for this step.
8) 3-Oxotetradecanoyl-CoA <=> Lauroyl-CoA + Acetyl-CoA. Lauroyl-CoA + Acetyl-CoA <=> CoA + 3-Oxotetradecanoyl-CoA (R03858, EC 2.3.1.16). Catalysed by acetyl-CoA acyltransferase: C1N74_06645.
9) Lauroyl-CoA => 2-trans-Dodecenoyl-CoA. Lauroyl-CoA + FAD <=> 2-trans-Dodecenoyl-CoA + FADH2 (R03857, EC 1.3.3.6). Catalysed by acyl-CoA oxidase: C1N74_01315.
10) 2-trans-Dodecenoyl-CoA <=> (S)-3-Hydroxydodecanoyl-CoA. (S)-3-Hydroxydodecanoyl-CoA <=> 2-trans-Dodecenoyl-CoA + H2O (R04170, EC 4.2.1.17). Catalysed by enoyl-CoA hydratase: C1N74_02385.
11) (S)-3-Hydroxydodecanoyl-CoA <=> 3-Oxododecanoyl-CoA. Reaction R04741. No gene is listed for this step.
12) 3-Oxododecanoyl-CoA <=> Decanoyl-CoA + Acetyl-CoA. Decanoyl-CoA + Acetyl-CoA <=> CoA + 3-Oxododecanoyl-CoA (R04742, EC 2.3.1.16). Catalysed by acetyl-CoA acyltransferase: C1N74_06645.
13) Decanoyl-CoA => trans-Dec-2-enoyl-CoA. Decanoyl-CoA + FAD <=> trans-Dec-2-enoyl-CoA + FADH2 (R04754, EC 1.3.3.6). Catalysed by acyl-CoA oxidase: C1N74_01315.
14) trans-Dec-2-enoyl-CoA <=> (S)-Hydroxydecanoyl-CoA. (S)-Hydroxydecanoyl-CoA <=> trans-Dec-2-enoyl-CoA + H2O (R04744, EC 4.2.1.17). Catalysed by enoyl-CoA hydratase: C1N74_02385.
15) (S)-Hydroxydecanoyl-CoA <=> 3-Oxodecanoyl-CoA. Reaction R04743. No gene is listed for this step.
16) 3-Oxodecanoyl-CoA <=> Octanoyl-CoA + Acetyl-CoA. Octanoyl-CoA + Acetyl-CoA <=> CoA + 3-Oxodecanoyl-CoA (R03778, EC 2.3.1.16). Catalysed by acetyl-CoA acyltransferase: C1N74_06645.
17) Octanoyl-CoA => trans-Oct-2-enoyl-CoA. Octanoyl-CoA + FAD <=> trans-Oct-2-enoyl-CoA + FADH2 (R03777, EC 1.3.3.6). Catalysed by acyl-CoA oxidase: C1N74_01315.
18) trans-Oct-2-enoyl-CoA <=> (S)-3-Hydroxyoctanoyl-CoA. (S)-3-Hydroxyoctanoyl-CoA <=> trans-Oct-2-enoyl-CoA + H2O (R04746, EC 4.2.1.17). Catalysed by enoyl-CoA hydratase: C1N74_02385.
19) (S)-3-Hydroxyoctanoyl-CoA <=> 3-Oxooctanoyl-CoA. Reaction R04745. No gene is listed for this step.
20) 3-Oxooctanoyl-CoA <=> Hexanoyl-CoA + Acetyl-CoA. Hexanoyl-CoA + Acetyl-CoA <=> CoA + 3-Oxooctanoyl-CoA (R04747, EC 2.3.1.16). Catalysed by acetyl-CoA acyltransferase: C1N74_06645.
21) Hexanoyl-CoA => trans-Hex-2-enoyl-CoA. Hexanoyl-CoA + FAD <=> trans-Hex-2-enoyl-CoA + FADH2 (R04751, EC 1.3.3.6). Catalysed by acyl-CoA oxidase: C1N74_01315.
22) trans-Hex-2-enoyl-CoA <=> (S)-Hydroxyhexanoyl-CoA. (S)-Hydroxyhexanoyl-CoA <=> trans-Hex-2-enoyl-CoA + H2O (R04749, EC 4.2.1.17). Catalysed by enoyl-CoA hydratase: C1N74_02385.
23) (S)-Hydroxyhexanoyl-CoA <=> 3-Oxohexanoyl-CoA. Reaction R04748. No gene is listed for this step.
24) 3-Oxohexanoyl-CoA <=> Butanoyl-CoA + Acetyl-CoA. Acetyl-CoA + Butanoyl-CoA <=> CoA + 3-Oxohexanoyl-CoA (R01177, EC 2.3.1.16, 2.3.1.9). Catalysed by acetyl-CoA C-acetyltransferase: C1N74_07210; acetyl-CoA acyltransferase: C1N74_06645.
25) Butanoyl-CoA => Crotonoyl-CoA. Butanoyl-CoA + FAD <=> FADH2 + Crotonoyl-CoA (R01175, EC 1.3.3.6). Catalysed by acyl-CoA oxidase: C1N74_01315.
26) Crotonoyl-CoA <=> (S)-3-Hydroxybutanoyl-CoA. (S)-3-Hydroxybutanoyl-CoA <=> Crotonoyl-CoA + H2O (R03026, EC 4.2.1.17). Catalysed by enoyl-CoA hydratase: C1N74_02385.
27) (S)-3-Hydroxybutanoyl-CoA <=> Acetoacetyl-CoA. Reaction R01975. No gene is listed for this step.
28) Acetoacetyl-CoA <=> Acetyl-CoA. 2 Acetyl-CoA <=> CoA + Acetoacetyl-CoA (R00238, EC 2.3.1.16, 2.3.1.9). Catalysed by acetyl-CoA C-acetyltransferase: C1N74_07210; acetyl-CoA acyltransferase: C1N74_06645.

[Further reactions]
- Hexadecanoic acid <=> Palmitoyl-CoA. ATP + Hexadecanoic acid + CoA <=> AMP + Palmitoyl-CoA + Diphosphate (R01280, EC 6.2.1.3). Catalysed by long-chain-fatty-acid---CoA ligase: C1N74_05735, C1N74_07820, C1N74_12810.
- Glutaryl-CoA => Crotonoyl-CoA. Glutaryl-CoA + FAD <=> FADH2 + Crotonoyl-CoA + CO2 (R02487, EC 1.3.8.6). Catalysed by glutaryl-CoA dehydrogenase: C1N74_01680, C1N74_12825.
- Primary alcohol <=> Aldehyde. Primary alcohol + NAD+ <=> Aldehyde + NADH + H+ (R00623, EC 1.1.1.1). Catalysed by acetaldehyde dehydrogenase / alcohol dehydrogenase: C1N74_05645; alcohol dehydrogenase, propanol-preferring: C1N74_09095.
- Aldehyde <=> Fatty acid. Aldehyde + NAD+ + H2O <=> Fatty acid + NADH + H+ (R00631, EC 1.2.1.3). Catalysed by aldehyde dehydrogenase (NAD+): C1N74_05550.

[Modules complete in this genome]
- beta-Oxidation, acyl-CoA synthesis (M00086)
